L_lactis_NZ9000 (DriesClose/Validation-PaRMMoSaHN): mycobacterial sulfolipid biosynthesis
Organism: an organism or community that the file does not name
6 reactions and 2 genes.

reaction | equation | compartment | EC | gene rule | PMID
rxn06556_c0: Dodecanoyl-[acyl-carrier-protein] hydrolase | H2O + Dodecanoyl-ACP -> H+ + ACP + ddca | cytosol | 3.1.2.21 | KDHFCO_08800 or KDHFCO_08985 | -
rxn08433_c0: fatty-acyl-ACP hydrolase | H2O + Decanoyl-ACP -> H+ + ACP + Decanoate | cytosol | 3.1.2.14 | - | -
rxn08434_c0: fatty-acyl-ACP hydrolase | H2O + Myristoyl-ACP -> H+ + ACP + Myristic acid | cytosol | 3.1.2.14 | - | -
rxn08438_c0: fatty-acyl-ACP hydrolase | H2O + Octanoyl-ACP -> H+ + ACP + octanoate | cytosol | 3.1.2.14 | - | -
rxn09456_c0: fatty-acyl-ACP hydrolase | H2O + Octadecanoyl-ACP -> H+ + ACP + ocdca | cytosol | 3.1.2.14 | - | -
rxn34724_c0: RXN-9548 | H2O + Stearoyl-[acyl-carrier protein] -> H+ + ACP + ocdca | cytosol | 3.1.2.14 | - | -

Genes: KDHFCO_08800, KDHFCO_08985